One subsystem of Path2Models BMID000000141940, a genome-scale metabolic model of Clostridium botulinum A str. ATCC 3502: 1 reaction and 1 gene.
The model assigns no subsystems; reactions are grouped by the KEGG pathway of their KEGG reaction, so a group may be only a fragment of its pathway. Arrows are two-way because the pipeline did not curate directions.

1. Aldehyde:NAD+ oxidoreductase, EC 1.2.1.3
   H2O + perillyl aldehyde + NAD(+) ⇌ 2 H(+) + NADH(2-) + perillate  (intracellular)
   Genes: CBO_RS05595
   KEGG R06366

Subsystem: Limonene and pinene degradation